The Consensus Genome-Scale Metabolic Model of Yeast (hongzhonglu/digital_cell_course): Arachidonic acid metabolism
Organism: Saccharomyces cerevisiae S288C
6 reactions and 1 gene.

1. leukotriene A4 hydrolase, EC 3.3.2.6
   H2O + leukotriene A4 <=> (5S,6S)-di-HETE  (cytoplasm)
   Genes: LAP2 [YNL045W]
   Evidence: PMID 11601994

2. leukotriene A4 hydrolase, EC 3.3.2.6
   H2O + leukotriene A4 <=> (5S,6S)-di-HETE  (nucleus)
   Genes: LAP2 [YNL045W]
   Evidence: PMID 11601994

3. leukotriene A4 hydrolase, EC 3.3.2.6
   H2O + leukotriene A4 <=> Delta(6)-trans,Delta(8)-cis-leukotriene B4  (cytoplasm)
   Genes: LAP2 [YNL045W]
   Evidence: PMID 11601994

4. leukotriene A4 hydrolase, EC 3.3.2.6
   H2O + leukotriene A4 <=> Delta(6)-trans,Delta(8)-cis-leukotriene B4  (nucleus)
   Genes: LAP2 [YNL045W]
   Evidence: PMID 11601994

5. leukotriene A4 hydrolase, EC 3.3.2.6
   H2O + leukotriene A4 <=> leukotriene B4  (cytoplasm)
   Genes: LAP2 [YNL045W]
   Evidence: PMID 11601994

6. leukotriene A4 hydrolase, EC 3.3.2.6
   H2O + leukotriene A4 <=> leukotriene B4  (nucleus)
   Genes: LAP2 [YNL045W]
   Evidence: PMID 11601994